Cardiolipin Biosynthesis CL(a-13:0/i-22:0/i-19:0/a-15:0) (SMP0048712, PW049619)

Organism: Homo sapiens
Category: Disease

Description
Cardiolipin (CL) is an important component of the inner mitochondrial membrane where it constitutes about 20% of the total lipid composition. It is essential for the optimal function of numerous enzymes that are involved in mitochondrial energy metabolism. (Wikipedia) Cardiolipin biosynthesis occurs mainly in the mitochondria, but there also exists an alternative synthesis route for CDP-diacylglycerol that takes place in the endoplasmic reticulum. This second route may supplement this pathway. All membrane-localized enzymes are coloured dark green in the image. First, dihydroxyacetone phosphate (or glycerone phosphate) from glycolysis is used by the cytosolic enzyme glycerol-3-phosphate dehydrogenase [NAD(+)] to synthesize sn-glycerol 3-phosphate. Second, the mitochondrial outer membrane enzyme glycerol-3-phosphate acyltransferase esterifies an acyl-group to the sn-1 position of sn-glycerol 3-phosphate to form 1-acyl-sn-glycerol 3-phosphate (lysophosphatidic acid or LPA). Third, the enzyme 1-acyl-sn-glycerol-3-phosphate acyltransferase converts LPA into phosphatidic acid (PA or 1,2-diacyl-sn-glycerol 3-phosphate) by esterifying an acyl-group to the sn-2 position of the glycerol backbone. PA is then transferred to the inner mitochondrial membrane to continue cardiolipin synthesis. Fourth, magnesium-dependent phosphatidate cytidylyltransferase catalyzes the conversion of PA into CDP-diacylglycerol. Fifth, CDP-diacylglycerol--glycerol-3-phosphate 3-phosphatidyltransferase synthesizes phosphatidylglycerophosphate (PGP). Sixth, phosphatidylglycerophosphatase and protein-tyrosine phosphatase dephosphorylates PGP to form phosphatidylglycerol (PG). Last, cardiolipin synthase catalyzes the synthesis of cardiolipin by transferring a phosphatidyl group from a second CDP-diacylglycerol to PG. It requires a divalent metal cation cofactor. Newly synthesized cardiolipins undergo remodeling, a process carried out by the enzyme tafazzin. A mutated tafazzin gene disrupts this post-synthetic remodeling and causes Barth syndrome (BTHS), an X-linked human disease (PMID: 16973164). BTHS patients seem to lack acyl specificity and consequently, many potential cardiolipin species can exist (PMID: 16226238).

Reactions and transport
1. NADH + Dihydroxyacetone phosphate + Hydrogen Ion => NAD + Glycerol 3-phosphate; catalyst: Glycerol-3-phosphate dehydrogenase [NAD(+)], cytoplasmic (GPD1)
2. Anteisotridecanoyl-CoA + Glycerol 3-phosphate => Coenzyme A + LPA(a-13:0/0:0); catalyst: Glycerol-3-phosphate acyltransferase 1, mitochondrial (GPAM)
3. LPA(a-13:0/0:0) + Isodocosanoyl-CoA => Coenzyme A + PA(a-13:0/i-22:0); catalyst: 1-acyl-sn-glycerol-3-phosphate acyltransferase epsilon (AGPAT5)
4. Cytidine triphosphate + PA(a-13:0/i-22:0) => CDP-DG(a-13:0/i-22:0) + Pyrophosphate; catalyst: Phosphatidate cytidylyltransferase 2 (CDS2); EC 2.7.7.41
5. CDP-DG(a-13:0/i-22:0) + Glycerol 3-phosphate => PGP(a-13:0/i-22:0) + Cytidine monophosphate; catalyst: CDP-diacylglycerol--glycerol-3-phosphate 3-phosphatidyltransferase, mitochondrial (PGS1); EC 2.7.8.5
6. PGP(a-13:0/i-22:0) + Water => PG(a-13:0/i-22:0) + Phosphate; catalyst: Phosphatidylglycerophosphatase and protein-tyrosine phosphatase 1 (PTPMT1)
7. PG(a-13:0/i-22:0) + CDP-DG(i-19:0/a-15:0) => CL(a-13:0/i-22:0/i-19:0/a-15:0) + Cytidine monophosphate; catalyst: Cardiolipin synthase (CRLS1)

Linked pathways
Glycolysis via Dihydroxyacetone phosphate

Proteins
Phosphatidate cytidylyltransferase 2 (CDS2, O95674); Cardiolipin synthase (CRLS1, Q9UJA2); CDP-diacylglycerol--glycerol-3-phosphate 3-phosphatidyltransferase, mitochondrial (PGS1, Q32NB8); Glycerol-3-phosphate acyltransferase 1, mitochondrial (GPAM, Q9HCL2); Glycerol-3-phosphate dehydrogenase [NAD(+)], cytoplasmic (GPD1, P21695); Phosphatidylglycerophosphatase and protein-tyrosine phosphatase 1 (PTPMT1, Q8WUK0); 1-acyl-sn-glycerol-3-phosphate acyltransferase epsilon (AGPAT5, Q9NUQ2)

Metabolites
Anteisotridecanoyl-CoA; CDP-DG(a-13:0/i-22:0); CDP-DG(i-19:0/a-15:0); CL(a-13:0/i-22:0/i-19:0/a-15:0); Coenzyme A; Cytidine monophosphate; Cytidine triphosphate; Dihydroxyacetone phosphate; Glycerol 3-phosphate; Hydrogen Ion; Isodocosanoyl-CoA; LPA(a-13:0/0:0); NAD; NADH; PA(a-13:0/i-22:0); PG(a-13:0/i-22:0); PGP(a-13:0/i-22:0); Phosphate; Pyrophosphate; Water

References
PMID 16678169, PMID 21173190, PMID 22409430, PMID 18238778, PMID 16460752, PMID 24549054, PMID 7772607, PMID 14702039, PMID 17974005